AGORA2 Leuconostoc mesenteroides ERR2221167: Glycerophospholipid metabolism
Organism: Leuconostoc mesenteroides ERR2221167
105 reactions and 14 genes.
Reactions are grouped by the subsystem they have in other AGORA2 strains.

- 14-methyl-hexa-decanoyl-ACP + Coenzyme A <=> acyl carrier protein + fa12coa,Anteiso-C17:0 CoA Anteisoheptadecanoyl-CoA in the cytoplasm. 14-methyl-hexa-decanoyl-ACP[acyl-carrier-protein] transferase (EC 2.3.1.180), encoded by ERR2221167.contigs.RAST.CDS.1130. MetaNetX MNXR53361.
- 2-methylbutanoyl-CoA(4-) + acyl carrier protein <=> 2-methylbutanoyl-ACP,2-methylbutyryl-ACP + Coenzyme A in the cytoplasm. 2-methylbutanoyl-CoA[acyl-carrier-protein] transferase (EC 2.3.1.180), encoded by ERR2221167.contigs.RAST.CDS.1130. MetaNetX MNXR53357.
- 12-methyl-tetra-decanoyl-ACP + Coenzyme A <=> acyl carrier protein + fa4coa,Anteiso-C15:0 CoA Anteisopentadecanoyl-CoA in the cytoplasm. 12-methyl-tetra-decanoyl-ACP[acyl-carrier-protein] transferase (EC 2.3.1.180), encoded by ERR2221167.contigs.RAST.CDS.1130. MetaNetX MNXR53360.
- acyl carrier protein + isobutyryl-CoA(4-) <=> 2-methylpropionyl-ACP,isobutyryl-ACP + Coenzyme A in the cytoplasm. 2-methylpropionyl-CoA[acyl-carrier-protein] transferase (EC 2.3.1.180), encoded by ERR2221167.contigs.RAST.CDS.1130. MetaNetX MNXR53359.
- 14-methyl-pentadecanoyl-ACP + Coenzyme A <=> acyl carrier protein + fa6coa,Iso-C16:0 CoA Isohexadecanoyl-CoA in the cytoplasm. 14-methyl-pentadecanoyl-ACP[acyl-carrier-protein] transferase (EC 2.3.1.180), encoded by ERR2221167.contigs.RAST.CDS.1130. MetaNetX MNXR53365.
- 15-methyl-hexa-decanoyl-ACP + Coenzyme A <=> acyl carrier protein + fa11coa, Iso-C17:0 CoA Isoheptadecanoyl-CoA in the cytoplasm. 15-methyl-hexa-decanoyl-ACP[acyl-carrier-protein] transferase (EC 2.3.1.180), encoded by ERR2221167.contigs.RAST.CDS.1130. MetaNetX MNXR53363.
- 13-methyl-tetra-decanoyl-ACP + Coenzyme A <=> acyl carrier protein + fa3coa,Iso-C15:0 CoA Isopentadecanoyl-CoA in the cytoplasm. 13-methyl-tetra-decanoyl-ACP[acyl-carrier-protein] transferase (EC 2.3.1.180), encoded by ERR2221167.contigs.RAST.CDS.1130. MetaNetX MNXR53362.
- 12-methyl-tridecanoyl-ACP + Coenzyme A <=> acyl carrier protein + fa1coa,Iso-C14:0 CoA Isotetradecanoyl-CoA in the cytoplasm. 12-methyl-tridecanoyl-ACP[acyl-carrier-protein] transferase (EC 2.3.1.180), encoded by ERR2221167.contigs.RAST.CDS.1130. MetaNetX MNXR53364.
- acyl carrier protein + Isovaleryl-CoA <=> 3-methylbutanoyl-ACP,isovaleryl-ACP + Coenzyme A in the cytoplasm. 3-methylbutanoyl-CoA[acyl-carrier-protein] transferase (EC 2.3.1.180), encoded by ERR2221167.contigs.RAST.CDS.1130. MetaNetX MNXR53358.
- Coenzyme A + Palmitoyl-ACP (n-C16:0ACP) <=> acyl carrier protein + Palmitoyl-CoA (n-C16:0CoA) in the cytoplasm. hexadecanoyl-ACP[acyl-carrier-protein] transferase (EC 2.3.1.180), encoded by ERR2221167.contigs.RAST.CDS.1130. MetaNetX MNXR78083.
- Coenzyme A + Octadecanoyl-ACP (n-C18:0ACP) <=> acyl carrier protein + Stearoyl-CoA (n-C18:0CoA) in the cytoplasm. stearyl-ACP[acyl-carrier-protein] transferase (EC 2.3.1.180), encoded by ERR2221167.contigs.RAST.CDS.1130. MetaNetX MNXR53368.
- Coenzyme A + Myristoyl-ACP (n-C14:0ACP) <=> acyl carrier protein + Tetradecanoyl-CoA (n-C14:0CoA) in the cytoplasm. tetradecanoyl-ACP[acyl-carrier-protein] transferase (EC 2.3.1.180), encoded by ERR2221167.contigs.RAST.CDS.1130. MetaNetX MNXR53366.
- 1-tetradecanoyl-sn-glycerol 3-phosphate + Tetradecanoyl-CoA (n-C14:0CoA) => Coenzyme A + 1,2-ditetradecanoyl-sn-glycerol 3-phosphate in the cytoplasm. myristoyl-1-acylglycerol-3-phosphate O-acyltransferase (EC 2.3.1.51), encoded by ERR2221167.contigs.RAST.CDS.301. MetaNetX MNXR94333.
- CTP + proton + 1,2-ditetradecanoyl-sn-glycerol 3-phosphate => CDP-1,2-ditetradecanoylglycerol + Diphosphate in the cytoplasm. CDP-diacylglycerol synthetase (n-C14:0) (EC 2.7.7.41), encoded by ERR2221167.contigs.RAST.CDS.1615. MetaNetX MNXR82152.
- CDP-1,2-ditetradecanoylglycerol + Glycerol 3-phosphate => CMP + proton + Phosphatidylglycerophosphate (ditetradecanoyl, n-C14:0) in the cytoplasm. Phosphatidylglycerol synthase (n-C14:0) (EC 2.7.8.5), encoded by ERR2221167.contigs.RAST.CDS.1513. MetaNetX MNXR69693.
- 1-octadecanoyl-sn-glycerol 3-phosphate + Stearoyl-CoA (n-C18:0CoA) => Coenzyme A + 1,2-dioctadecanoyl-sn-glycerol 3-phosphate in the cytoplasm. stearoyl-1-acylglycerol-3-phosphate O-acyltransferase (EC 2.3.1.51), encoded by ERR2221167.contigs.RAST.CDS.301. MetaNetX MNXR94334.
- CTP + proton + 1,2-dioctadecanoyl-sn-glycerol 3-phosphate => CDP-1,2-dioctadecanoylglycerol + Diphosphate in the cytoplasm. CDP-diacylglycerol synthetase (n-C18:0) (EC 2.7.7.41), encoded by ERR2221167.contigs.RAST.CDS.1615. MetaNetX MNXR82154.
- CDP-1,2-dioctadecanoylglycerol + Glycerol 3-phosphate => CMP + proton + Phosphatidylglycerophosphate (dioctadecanoyl, n-C18:0) in the cytoplasm. Phosphatidylglycerol synthase (n-C18:0) (EC 2.7.8.5), encoded by ERR2221167.contigs.RAST.CDS.1513. MetaNetX MNXR69698.
- Water + Phosphatidylglycerophosphate (dioctadecanoyl, n-C18:0) => Phosphatidylglycerol (dioctadecanoyl, n-C18:0) + hydrogenphosphate in the cytoplasm. phosphatidylglycerol phosphate phosphatase (n-C18:0) (EC 3.1.3.27), no gene assigned. MetaNetX MNXR69686.
- 2 Phosphatidylglycerol (dioctadecanoyl, n-C18:0) <=> cardiolipin (tetraoctadecanoyl, n-C18:0) + Glycerol in the cytoplasm. stearoyl-cardiolipin synthase (EC 2.7.8.-), encoded by ERR2221167.contigs.RAST.CDS.1509 or ERR2221167.contigs.RAST.CDS.216. MetaNetX MNXR80555.
- 2 Phosphatidylglycerol (ditetradecanoyl, n-C14:0) <=> cardiolipin (tetratetradecanoyl, n-C14:0) + Glycerol in the cytoplasm. myristoyl-cardiolipin synthase (EC 2.7.8.-), encoded by ERR2221167.contigs.RAST.CDS.1509 or ERR2221167.contigs.RAST.CDS.216. MetaNetX MNXR94338.
- 2 Phosphatidylglycerol (dihexadecanoyl, n-C16:0) <=> cardiolipin (tetrahexadecanoyl, n-C16:0) + Glycerol in the cytoplasm. palmitoyl-cardiolipin synthase (EC 2.7.8.-), encoded by ERR2221167.contigs.RAST.CDS.1509 or ERR2221167.contigs.RAST.CDS.216. MetaNetX MNXR80553.
- 2 Phosphatidylglycerol (12-methyl-tetradecanoyl, anteiso-C15) <=> cardiolipin (12-methyl-tetradecanoyl, anteiso-C15) + Glycerol in the cytoplasm. anteisopentadecanoyl-cardiolipin synthase (EC 2.7.8.-), encoded by ERR2221167.contigs.RAST.CDS.1509 or ERR2221167.contigs.RAST.CDS.216. MetaNetX MNXR80560.
- 2 Phosphatidylglycerol (14-methyl-hexadecanoyl, anteiso-C17) <=> cardiolipin (14-methyl-hexadecanoyl, anteiso-C17) + Glycerol in the cytoplasm. anteisoheptadecanoyl-cardiolipin synthase (EC 2.7.8.-), encoded by ERR2221167.contigs.RAST.CDS.1509 or ERR2221167.contigs.RAST.CDS.216. MetaNetX MNXR80557.
- 2 Phosphatidylglycerol (12-methyltridecanoyl, iso-C14) <=> cardiolipin (12-methyl-tridecanoyl, iso-C14) + Glycerol in the cytoplasm. isotetradecanoyl-cardiolipin synthase (EC 2.7.8.-), encoded by ERR2221167.contigs.RAST.CDS.216 or ERR2221167.contigs.RAST.CDS.1509. MetaNetX MNXR80558.
- 2 Phosphatidylglycerol (13-methyltetradecanoyl, iso-C15) <=> cardiolipin (13-methyl-tetradecanoyl, iso-C15) + Glycerol in the cytoplasm. isopentadecanoyl-cardiolipin synthase (EC 2.7.8.-), encoded by ERR2221167.contigs.RAST.CDS.216 or ERR2221167.contigs.RAST.CDS.1509. MetaNetX MNXR80559.
- 2 Phosphatidylglycerol (14-methylpentadecanoyl, iso-C16) <=> cardiolipin (14-methyl-pentadecanoyl, iso-C16) + Glycerol in the cytoplasm. isohexadecanoyl-cardiolipin synthase (EC 2.7.8.-), encoded by ERR2221167.contigs.RAST.CDS.216 or ERR2221167.contigs.RAST.CDS.1509. MetaNetX MNXR80561.
- 2 Phosphatidylglycerol (15-methyl-hexadecanoyl, iso-C17) <=> cardiolipin (15-methyl-hexadecanoyl, iso-C17) + Glycerol in the cytoplasm. isoheptadecanoyl-cardiolipin synthase (EC 2.7.8.-), encoded by ERR2221167.contigs.RAST.CDS.216 or ERR2221167.contigs.RAST.CDS.1509. MetaNetX MNXR80556.
- CDP-1,2-dioctadecanoylglycerol + L-serine => CMP + proton + phosphatidylserine (dioctadecanoyl, n-C18:0) in the cytoplasm. Phosphatidylserine syntase (n-C18:0) (EC 2.7.8.8), no gene assigned. MetaNetX MNXR69817.
- proton + phosphatidylserine (dioctadecanoyl, n-C18:0) => Carbon dioxide + phosphatidylethanolamine (dioctadecanoyl, n-C18:0) in the cytoplasm. Phosphatidylserine decarboxylase (n-C18:0) (EC 4.1.1.65), no gene assigned. MetaNetX MNXR69806.
- 1-hexadecanoyl-sn-glycerol 3-phosphate + Palmitoyl-CoA (n-C16:0CoA) => Coenzyme A + 1,2-dihexadecanoyl-sn-glycerol 3-phosphate in the cytoplasm. palmitoyl-1-acylglycerol-3-phosphate O-acyltransferase (EC 2.3.1.51), encoded by ERR2221167.contigs.RAST.CDS.301. MetaNetX MNXR94332.
- CTP + proton + 1,2-dihexadecanoyl-sn-glycerol 3-phosphate => CDP-1,2-dihexadecanoylglycerol + Diphosphate in the cytoplasm. CDP-diacylglycerol synthetase (n-C16:0) (EC 2.7.7.41), encoded by ERR2221167.contigs.RAST.CDS.1615. MetaNetX MNXR82153.
- CDP-1,2-dihexadecanoylglycerol + Glycerol 3-phosphate => CMP + proton + Phosphatidylglycerophosphate (dihexadecanoyl, n-C16:0) in the cytoplasm. Phosphatidylglycerol synthase (n-C16:0) (EC 2.7.8.5), encoded by ERR2221167.contigs.RAST.CDS.1513. MetaNetX MNXR69695.
- 1-isotetradecanoyl-sn-glycerol 3-phosphate (12-methyl-tridecanoyl, iso-C14) + fa1coa,Iso-C14:0 CoA Isotetradecanoyl-CoA => Coenzyme A + proton + 1,2-diisotetradecanoyl-sn-glycerol 3-phosphate (12-methyl-tridecanoyl, iso-C14) in the cytoplasm. isotetradecanoyl-1-acylglycerol-3-phosphate O-acyltransferase (EC 2.3.1.51), encoded by ERR2221167.contigs.RAST.CDS.301. MetaNetX MNXR28673.
- CTP + proton + 1,2-diisotetradecanoyl-sn-glycerol 3-phosphate (12-methyl-tridecanoyl, iso-C14) => CDP-1,2-diisotetradecanoylglycerol (12-methyl-tridecanoyl, iso-C14) + Diphosphate in the cytoplasm. isotetradecanoyl-phosphatidate cytidylyltransferase (EC 2.7.7.41), encoded by ERR2221167.contigs.RAST.CDS.1615. MetaNetX MNXR80503.
- CDP-1,2-diisotetradecanoylglycerol (12-methyl-tridecanoyl, iso-C14) + Glycerol 3-phosphate => CMP + proton + Phosphatidylglycerophosphate (12-methyltridecanoyl, iso-C14) in the cytoplasm. isotetradecanoyl-CDPdiacylglycerolsn-glycerol-3-phosphate 3-phosphatidyltransferase (EC 2.7.8.5), encoded by ERR2221167.contigs.RAST.CDS.1513. MetaNetX MNXR28718.
- Glycerol 3-phosphate + proton + fa1coa,Iso-C14:0 CoA Isotetradecanoyl-CoA => 1-isotetradecanoyl-sn-glycerol 3-phosphate (12-methyl-tridecanoyl, iso-C14) + Coenzyme A in the cytoplasm. isotetradecanoyl-glycerol-3-phosphate O-acyltransferase (EC 2.3.1.15), encoded by ERR2221167.contigs.RAST.CDS.1467 and ERR2221167.contigs.RAST.CDS.1947. MetaNetX MNXR28664.
- 1-isopentadecanoyl-sn-glycerol 3-phosphate (13-methyl-tetradecanoyl, iso-C15) + fa3coa,Iso-C15:0 CoA Isopentadecanoyl-CoA => Coenzyme A + proton + 1,2-diisopentadecanoyl-sn-glycerol 3-phosphate (13-methyl-tetradecanoyl, iso-C15) in the cytoplasm. isopentadecanoyl-1-acylglycerol-3-phosphate O-acyltransferase (EC 2.3.1.51), encoded by ERR2221167.contigs.RAST.CDS.301. MetaNetX MNXR28674.
- CTP + proton + 1,2-diisopentadecanoyl-sn-glycerol 3-phosphate (13-methyl-tetradecanoyl, iso-C15) => CDP-1,2-diisopentadecanoylglycerol (13-methyl-tetradecanoyl, iso-C15) + Diphosphate in the cytoplasm. isopentadecanoyl-phosphatidate cytidylyltransferase (EC 2.7.7.41), encoded by ERR2221167.contigs.RAST.CDS.1615. MetaNetX MNXR80504.
- CDP-1,2-diisopentadecanoylglycerol (13-methyl-tetradecanoyl, iso-C15) + Glycerol 3-phosphate => CMP + proton + Phosphatidylglycerophosphate (13-methyltetradecanoyl, iso-C15) in the cytoplasm. isopentadecanoyl-CDPdiacylglycerolsn-glycerol-3-phosphate 3-phosphatidyltransferase (EC 2.7.8.5), encoded by ERR2221167.contigs.RAST.CDS.1513. MetaNetX MNXR28719.
- Glycerol 3-phosphate + proton + fa3coa,Iso-C15:0 CoA Isopentadecanoyl-CoA => 1-isopentadecanoyl-sn-glycerol 3-phosphate (13-methyl-tetradecanoyl, iso-C15) + Coenzyme A in the cytoplasm. isopentadecanoyl-glycerol-3-phosphate O-acyltransferase (EC 2.3.1.15), encoded by ERR2221167.contigs.RAST.CDS.1467 and ERR2221167.contigs.RAST.CDS.1947. MetaNetX MNXR28665.
- 1-isoheptadecanoyl-sn-glycerol 3-phosphate (15-methyl-hexadecanoyl, iso-C17) + fa11coa, Iso-C17:0 CoA Isoheptadecanoyl-CoA => Coenzyme A + 1,2-diisoheptadecanoyl-sn-glycerol 3-phosphate (15-methyl-hexadecanoyl, iso-C17) in the cytoplasm. isoheptadecanoyl-1-acylglycerol-3-phosphate O-acyltransferase (EC 2.3.1.51), encoded by ERR2221167.contigs.RAST.CDS.301. MetaNetX MNXR28672.
- CTP + proton + 1,2-diisoheptadecanoyl-sn-glycerol 3-phosphate (15-methyl-hexadecanoyl, iso-C17) => CDP-1,2-diisoheptadecanoylglycerol (15-methyl-hexadecanoyl, iso-C17) + Diphosphate in the cytoplasm. isoheptadecanoyl-phosphatidate cytidylyltransferase (EC 2.7.7.41), encoded by ERR2221167.contigs.RAST.CDS.1615. MetaNetX MNXR80501.
- CDP-1,2-diisoheptadecanoylglycerol (15-methyl-hexadecanoyl, iso-C17) + Glycerol 3-phosphate => CMP + proton + Phosphatidylglycerophosphate (15-methyl-hexadecanoyl, iso-C17) in the cytoplasm. isoheptadecanoyl-CDPdiacylglycerolsn-glycerol-3-phosphate 3-phosphatidyltransferase (EC 2.7.8.5), encoded by ERR2221167.contigs.RAST.CDS.1513. MetaNetX MNXR28716.
- Water + Phosphatidylglycerophosphate (15-methyl-hexadecanoyl, iso-C17) => Phosphatidylglycerol (15-methyl-hexadecanoyl, iso-C17) + hydrogenphosphate in the cytoplasm. isoheptadecanoyl-Phosphatidylglycerophosphate phosphohydrolase (EC 3.1.3.27), no gene assigned. MetaNetX MNXR28722.
- CDP-1,2-diisoheptadecanoylglycerol (15-methyl-hexadecanoyl, iso-C17) + L-serine => CMP + proton + Phosphatidylserine (15-methyl-hexadecanoyl, iso-C17) in the cytoplasm. isoheptadecanoyl-CDPdiacylglycerol-serine O-phosphatidyltransferase (EC 2.7.8.8), no gene assigned. MetaNetX MNXR28683.
- proton + Phosphatidylserine (15-methyl-hexadecanoyl, iso-C17) => Carbon dioxide + Phosphatidylethanolamine (15-methyl-hexadecanoyl, iso-C17) in the cytoplasm. isoheptadecanoyl-phosphatidylserine decarboxylase (EC 4.1.1.65), no gene assigned. MetaNetX MNXR28689.
- Glycerol 3-phosphate + fa11coa, Iso-C17:0 CoA Isoheptadecanoyl-CoA => 1-isoheptadecanoyl-sn-glycerol 3-phosphate (15-methyl-hexadecanoyl, iso-C17) + Coenzyme A in the cytoplasm. isoheptadecanoyl-glycerol-3-phosphate O-acyltransferase (EC 2.3.1.15), encoded by ERR2221167.contigs.RAST.CDS.1467 and ERR2221167.contigs.RAST.CDS.1947. MetaNetX MNXR28662.
- 1-isohexadecanoyl-sn-glycerol 3-phosphate (14-methyl-pentadecanoyl, iso-C16) + fa6coa,Iso-C16:0 CoA Isohexadecanoyl-CoA => Coenzyme A + proton + 1,2-diisohexadecanoyl-sn-glycerol 3-phosphate (14-methyl-pentadecanoyl, iso-C16) in the cytoplasm. isohexadecanoyl-1-acylglycerol-3-phosphate O-acyltransferase (EC 2.3.1.51), encoded by ERR2221167.contigs.RAST.CDS.301. MetaNetX MNXR28676.
- CTP + proton + 1,2-diisohexadecanoyl-sn-glycerol 3-phosphate (14-methyl-pentadecanoyl, iso-C16) => CDP-1,2-diisohexadecanoylglycerol (14-methyl-pentadecanoyl, iso-C16) + Diphosphate in the cytoplasm. isohexadecanoyl-phosphatidate cytidylyltransferase (EC 2.7.7.41), encoded by ERR2221167.contigs.RAST.CDS.1615. MetaNetX MNXR80506.
- CDP-1,2-diisohexadecanoylglycerol (14-methyl-pentadecanoyl, iso-C16) + Glycerol 3-phosphate => CMP + proton + Phosphatidylglycerophosphate (14-methylpentadecanoyl, iso-C16) in the cytoplasm. isohexadecanoyl-CDPdiacylglycerolsn-glycerol-3-phosphate 3-phosphatidyltransferase (EC 2.7.8.5), encoded by ERR2221167.contigs.RAST.CDS.1513. MetaNetX MNXR28721.
- Glycerol 3-phosphate + proton + fa6coa,Iso-C16:0 CoA Isohexadecanoyl-CoA => 1-isohexadecanoyl-sn-glycerol 3-phosphate (14-methyl-pentadecanoyl, iso-C16) + Coenzyme A in the cytoplasm. isohexadecanoyl-glycerol-3-phosphate O-acyltransferase (EC 2.3.1.15), encoded by ERR2221167.contigs.RAST.CDS.1947 and ERR2221167.contigs.RAST.CDS.1467. MetaNetX MNXR28667.
- 1-anteisopentadecanoyl-sn-glycerol 3-phosphate (12-methyl-tetradecanoyl, anteiso-C15) + fa4coa,Anteiso-C15:0 CoA Anteisopentadecanoyl-CoA => Coenzyme A + proton + 1,2-dianteisopentadecanoyl-sn-glycerol 3-phosphate (12-methyl-tetradecanoyl, anteiso-C15) in the cytoplasm. anteisopentadecanoyl-1-acylglycerol-3-phosphate O-acyltransferase (EC 2.3.1.51), encoded by ERR2221167.contigs.RAST.CDS.301. MetaNetX MNXR28675.
- CTP + proton + 1,2-dianteisopentadecanoyl-sn-glycerol 3-phosphate (12-methyl-tetradecanoyl, anteiso-C15) => CDP-1,2-dianteisopentadecanoylglycerol (12-methyl-tetradecanoyl, anteiso-C15) + Diphosphate in the cytoplasm. anteisopentadecanoyl-phosphatidate cytidylyltransferase (EC 2.7.7.41), encoded by ERR2221167.contigs.RAST.CDS.1615. MetaNetX MNXR80505.
- CDP-1,2-dianteisopentadecanoylglycerol (12-methyl-tetradecanoyl, anteiso-C15) + Glycerol 3-phosphate => CMP + proton + Phosphatidylglycerophosphate (12-methyl-tetradecanoyl, anteiso-C15) in the cytoplasm. anteisopentadecanoyl-CDPdiacylglycerolsn-glycerol-3-phosphate 3-phosphatidyltransferase (EC 2.7.8.5), encoded by ERR2221167.contigs.RAST.CDS.1513. MetaNetX MNXR28720.
- fa4coa,Anteiso-C15:0 CoA Anteisopentadecanoyl-CoA + Glycerol 3-phosphate + proton => 1-anteisopentadecanoyl-sn-glycerol 3-phosphate (12-methyl-tetradecanoyl, anteiso-C15) + Coenzyme A in the cytoplasm. anteisopentadecanoyl-glycerol-3-phosphate O-acyltransferase (EC 2.3.1.15), encoded by ERR2221167.contigs.RAST.CDS.1947 and ERR2221167.contigs.RAST.CDS.1467. MetaNetX MNXR28666.
- 1-anteisoheptadecanoyl-sn-glycerol 3-phosphate (14-methyl-hexadecanoyl, anteiso-C17) + fa12coa,Anteiso-C17:0 CoA Anteisoheptadecanoyl-CoA => Coenzyme A + 1,2-dianteisoheptadecanoyl-sn-glycerol 3-phosphate (14-methyl-hexadecanoyl, anteiso-C17) in the cytoplasm. anteisoheptadecanoyl-1-acylglycerol-3-phosphate O-acyltransferase (EC 2.3.1.51), encoded by ERR2221167.contigs.RAST.CDS.301. MetaNetX MNXR28671.
- CTP + proton + 1,2-dianteisoheptadecanoyl-sn-glycerol 3-phosphate (14-methyl-hexadecanoyl, anteiso-C17) => CDP-1,2-dianteisoheptadecanoylglycerol (14-methyl-hexadecanoyl, anteiso-C17) + Diphosphate in the cytoplasm. anteisoheptadecanoyl-phosphatidate cytidylyltransferase (EC 2.7.7.41), encoded by ERR2221167.contigs.RAST.CDS.1615. MetaNetX MNXR80502.
- CDP-1,2-dianteisoheptadecanoylglycerol (14-methyl-hexadecanoyl, anteiso-C17) + Glycerol 3-phosphate => CMP + proton + Phosphatidylglycerophosphate (14-methyl-hexadecanoyl, anteiso-C17) in the cytoplasm. anteisoheptadecanoyl-CDPdiacylglycerolsn-glycerol-3-phosphate 3-phosphatidyltransferase (EC 2.7.8.5), encoded by ERR2221167.contigs.RAST.CDS.1513. MetaNetX MNXR28717.
- Water + Phosphatidylglycerophosphate (14-methyl-hexadecanoyl, anteiso-C17) => Phosphatidylglycerol (14-methyl-hexadecanoyl, anteiso-C17) + hydrogenphosphate in the cytoplasm. anteisoheptadecanoyl-Phosphatidylglycerophosphate phosphohydrolase (EC 3.1.3.27), no gene assigned. MetaNetX MNXR28723.
- CDP-1,2-dianteisoheptadecanoylglycerol (14-methyl-hexadecanoyl, anteiso-C17) + L-serine => CMP + proton + Phosphatidylserine (14-methyl-hexadecanoyl, anteiso-C17) in the cytoplasm. anteisoheptadecanoyl-CDPdiacylglycerol-serine O-phosphatidyltransferase (EC 2.7.8.8), no gene assigned. MetaNetX MNXR28684.
- proton + Phosphatidylserine (14-methyl-hexadecanoyl, anteiso-C17) => Carbon dioxide + Phosphatidylethanolamine (14-methyl-hexadecanoyl, anteiso-C17) in the cytoplasm. anteisoheptadecanoyl-phosphatidylserine decarboxylase (EC 4.1.1.65), no gene assigned. MetaNetX MNXR28690.
- fa12coa,Anteiso-C17:0 CoA Anteisoheptadecanoyl-CoA + Glycerol 3-phosphate => 1-anteisoheptadecanoyl-sn-glycerol 3-phosphate (14-methyl-hexadecanoyl, anteiso-C17) + Coenzyme A in the cytoplasm. anteisoheptadecanoyl-glycerol-3-phosphate O-acyltransferase (EC 2.3.1.15), encoded by ERR2221167.contigs.RAST.CDS.1947 and ERR2221167.contigs.RAST.CDS.1467. MetaNetX MNXR28663.
- Acetyl-CoA + Water + 2,3,4,5-Tetrahydrodipicolinate <=> N Acetyl L 2 amino 6 oxopimelate + Coenzyme A in the cytoplasm. apolipoprotein N acyl transferase (EC 2.3.1.-), encoded by ERR2221167.contigs.RAST.CDS.1597. MetaNetX MNXR7835.
- 1,2-Diacyl-sn-glycerol (didodecanoyl, n-C12:0) + ATP => ADP + proton + 1,2-didodecanoyl-sn-glycerol 3-phosphate in the cytoplasm. diacylglycerol kinase (n-C12:0) (EC 2.7.1.107), encoded by ERR2221167.contigs.RAST.CDS.1708. MetaNetX MNXR94179.
- CTP + proton + 1,2-didodecanoyl-sn-glycerol 3-phosphate => CDP-1,2-didodecanoylglycerol + Diphosphate in the cytoplasm. CDP-diacylglycerol synthetase (n-C12:0) (EC 2.7.7.41), encoded by ERR2221167.contigs.RAST.CDS.1615. MetaNetX MNXR68647.
- CDP-1,2-didodecanoylglycerol + Glycerol 3-phosphate => CMP + proton + Phosphatidylglycerophosphate (didodecanoyl, n-C12:0) in the cytoplasm. Phosphatidylglycerol synthase (n-C12:0) (EC 2.7.8.5), encoded by ERR2221167.contigs.RAST.CDS.1513. MetaNetX MNXR69692.
- 1,2-Diacyl-sn-glycerol (ditetradecanoyl, n-C14:0) + ATP => ADP + proton + 1,2-ditetradecanoyl-sn-glycerol 3-phosphate in the cytoplasm. diacylglycerol kinase (n-C14:0) (EC 2.7.1.107), encoded by ERR2221167.contigs.RAST.CDS.1708. MetaNetX MNXR94180.
- 1,2-Diacyl-sn-glycerol (ditetradec-7-enoyl, n-C14:1) + ATP => ADP + proton + 1,2-ditetradec-7-enoyl-sn-glycerol 3-phosphate in the cytoplasm. diacylglycerol kinase (n-C14:1) (EC 2.7.1.107), encoded by ERR2221167.contigs.RAST.CDS.1708. MetaNetX MNXR94181.
- CTP + proton + 1,2-ditetradec-7-enoyl-sn-glycerol 3-phosphate => CDP-1,2-ditetradec-7-enoylglycerol + Diphosphate in the cytoplasm. CDP-diacylglycerol synthetase (n-C14:1) (EC 2.7.7.41), encoded by ERR2221167.contigs.RAST.CDS.1615. MetaNetX MNXR68649.
- CDP-1,2-ditetradec-7-enoylglycerol + Glycerol 3-phosphate => CMP + proton + Phosphatidylglycerophosphate (ditetradec-7-enoyl, n-C14:1) in the cytoplasm. Phosphatidylglycerol synthase (n-C14:1) (EC 2.7.8.5), encoded by ERR2221167.contigs.RAST.CDS.1513. MetaNetX MNXR69694.
- 1,2-Diacyl-sn-glycerol (dihexadecanoyl, n-C16:0) + ATP => ADP + proton + 1,2-dihexadecanoyl-sn-glycerol 3-phosphate in the cytoplasm. diacylglycerol kinase (n-C16:0) (EC 2.7.1.107), encoded by ERR2221167.contigs.RAST.CDS.1708. MetaNetX MNXR82117.
- 1,2-Diacyl-sn-glycerol (dihexadec-9-enoyl, n-C16:1) + ATP => ADP + proton + 1,2-dihexadec-9-enoyl-sn-glycerol 3-phosphate in the cytoplasm. diacylglycerol kinase (n-C16:1) (EC 2.7.1.107), encoded by ERR2221167.contigs.RAST.CDS.1708. MetaNetX MNXR94182.
- CTP + proton + 1,2-dihexadec-9-enoyl-sn-glycerol 3-phosphate => CDP-1,2-dihexadec-9-enoylglycerol + Diphosphate in the cytoplasm. CDP-diacylglycerol synthetase (n-C16:1) (EC 2.7.7.41), encoded by ERR2221167.contigs.RAST.CDS.1615. MetaNetX MNXR68652.
- CDP-1,2-dihexadec-9-enoylglycerol + Glycerol 3-phosphate => CMP + proton + Phosphatidylglycerophosphate (dihexadec-9-enoyl, n-C16:1) in the cytoplasm. Phosphatidylglycerol synthase (n-C16:1) (EC 2.7.8.5), encoded by ERR2221167.contigs.RAST.CDS.1513. MetaNetX MNXR69697.
- 1,2-Diacyl-sn-glycerol (dioctadecanoyl, n-C18:0) + ATP => ADP + proton + 1,2-dioctadecanoyl-sn-glycerol 3-phosphate in the cytoplasm. diacylglycerol kinase (n-C18:0) (EC 2.7.1.107), encoded by ERR2221167.contigs.RAST.CDS.1708. MetaNetX MNXR94183.
- 1,2-Diacyl-sn-glycerol (dioctadec-11-enoyl, n-C18:1) + ATP => ADP + proton + 1,2-dioctadec-11-enoyl-sn-glycerol 3-phosphate in the cytoplasm. diacylglycerol kinase (n-C18:1) (EC 2.7.1.107), encoded by ERR2221167.contigs.RAST.CDS.1708. MetaNetX MNXR94184.
- CTP + proton + 1,2-dioctadec-11-enoyl-sn-glycerol 3-phosphate => CDP-1,2-dioctadec-11-enoylglycerol + Diphosphate in the cytoplasm. CDP-diacylglycerol synthetase (n-C18:1) (EC 2.7.7.41), encoded by ERR2221167.contigs.RAST.CDS.1615. MetaNetX MNXR68654.
- CDP-1,2-dioctadec-11-enoylglycerol + Glycerol 3-phosphate => CMP + proton + Phosphatidylglycerophosphate (dioctadec-11-enoyl, n-C18:1) in the cytoplasm. Phosphatidylglycerol synthase (n-C18:1) (EC 2.7.8.5), encoded by ERR2221167.contigs.RAST.CDS.1513. MetaNetX MNXR69699.
- sn-Glycero-3-phosphocholine + Water => Choline + Glycerol 3-phosphate + proton in the cytoplasm. Glycerophosphodiester Phosphodiesterase (Glycerophosphocholine) (EC 3.1.4.2, 3.1.4.46), encoded by ERR2221167.contigs.RAST.CDS.1672 or ERR2221167.contigs.RAST.CDS.576 or ERR2221167.contigs.RAST.CDS.1545. Rhea 16064; KEGG R01030; MetaNetX MNXR100410.
- Dodecanoyl-ACP (n-C12:0ACP) + Glycerol 3-phosphate => 1-acyl-sn-glycerol 3-phosphate(2-) + acyl carrier protein in the cytoplasm. glycerol-3-phosphate acyltransferase (C12:0) (EC 2.3.1.15), encoded by ERR2221167.contigs.RAST.CDS.1467 and ERR2221167.contigs.RAST.CDS.1947. MetaNetX MNXR55513.
- 1-acyl-sn-glycerol 3-phosphate(2-) + Dodecanoyl-ACP (n-C12:0ACP) => acyl carrier protein + 1,2-didodecanoyl-sn-glycerol 3-phosphate in the cytoplasm. 1-tetradecanoyl-sn-glycerol 3-phosphate O-acyltransferase (n-C12:0) (EC 2.3.1.51), encoded by ERR2221167.contigs.RAST.CDS.301. MetaNetX MNXR68311.
- Glycerol 3-phosphate + Myristoyl-ACP (n-C14:0ACP) => 1-tetradecanoyl-sn-glycerol 3-phosphate + acyl carrier protein in the cytoplasm. glycerol-3-phosphate acyltransferase (C14:0) (EC 2.3.1.15), encoded by ERR2221167.contigs.RAST.CDS.1467 and ERR2221167.contigs.RAST.CDS.1947. MetaNetX MNXR69065.
- 1-tetradecanoyl-sn-glycerol 3-phosphate + Myristoyl-ACP (n-C14:0ACP) => acyl carrier protein + 1,2-ditetradecanoyl-sn-glycerol 3-phosphate in the cytoplasm. 1-tetradecanoyl-sn-glycerol 3-phosphate O-acyltransferase (n-C14:0) (EC 2.3.1.51), encoded by ERR2221167.contigs.RAST.CDS.301. MetaNetX MNXR81582.
- Glycerol 3-phosphate + cis-tetradec-7-enoyl-[acyl-carrier protein] (n-C14:1) => 1-tetradec-7-enoyl-sn-glycerol 3-phosphate + acyl carrier protein in the cytoplasm. glycerol-3-phosphate acyltransferase (C14:1) (EC 2.3.1.15), encoded by ERR2221167.contigs.RAST.CDS.1947 and ERR2221167.contigs.RAST.CDS.1467. MetaNetX MNXR69066.
- 1-tetradec-7-enoyl-sn-glycerol 3-phosphate + cis-tetradec-7-enoyl-[acyl-carrier protein] (n-C14:1) => acyl carrier protein + 1,2-ditetradec-7-enoyl-sn-glycerol 3-phosphate in the cytoplasm. 1-tetradec-7-enoyl-sn-glycerol 3-phosphate O-acyltransferase (n-C14:1) (EC 2.3.1.51), encoded by ERR2221167.contigs.RAST.CDS.301. MetaNetX MNXR68313.
- Glycerol 3-phosphate + Palmitoyl-ACP (n-C16:0ACP) => 1-hexadecanoyl-sn-glycerol 3-phosphate + acyl carrier protein in the cytoplasm. glycerol-3-phosphate acyltransferase (C16:0) (EC 2.3.1.15), encoded by ERR2221167.contigs.RAST.CDS.1467 and ERR2221167.contigs.RAST.CDS.1947. MetaNetX MNXR69067.
- 1-hexadecanoyl-sn-glycerol 3-phosphate + Palmitoyl-ACP (n-C16:0ACP) => acyl carrier protein + 1,2-dihexadecanoyl-sn-glycerol 3-phosphate in the cytoplasm. 1-hexadecanoyl-sn-glycerol 3-phosphate O-acyltransferase (n-C16:0) (EC 2.3.1.51), encoded by ERR2221167.contigs.RAST.CDS.301. MetaNetX MNXR81583.
- Glycerol 3-phosphate + cis-hexadec-9-enoyl-[acyl-carrier protein] (n-C16:1) => 1-hexadec-9-enoyl-sn-glycerol 3-phosphate + acyl carrier protein in the cytoplasm. glycerol-3-phosphate acyltransferase (C16:1) (EC 2.3.1.15), encoded by ERR2221167.contigs.RAST.CDS.1467 and ERR2221167.contigs.RAST.CDS.1947. MetaNetX MNXR82925.
- 1-hexadec-9-enoyl-sn-glycerol 3-phosphate + cis-hexadec-9-enoyl-[acyl-carrier protein] (n-C16:1) => acyl carrier protein + 1,2-dihexadec-9-enoyl-sn-glycerol 3-phosphate in the cytoplasm. 1-hexadec-7-enoyl-sn-glycerol 3-phosphate O-acyltransferase (n-C16:1) (EC 2.3.1.51), encoded by ERR2221167.contigs.RAST.CDS.301. MetaNetX MNXR81585.
- Glycerol 3-phosphate + Octadecanoyl-ACP (n-C18:0ACP) => 1-octadecanoyl-sn-glycerol 3-phosphate + acyl carrier protein in the cytoplasm. glycerol-3-phosphate acyltransferase (C18:0) (EC 2.3.1.15), encoded by ERR2221167.contigs.RAST.CDS.1947 and ERR2221167.contigs.RAST.CDS.1467. MetaNetX MNXR82926.
- 1-octadecanoyl-sn-glycerol 3-phosphate + Octadecanoyl-ACP (n-C18:0ACP) => acyl carrier protein + 1,2-dioctadecanoyl-sn-glycerol 3-phosphate in the cytoplasm. 1-octadecanoyl-sn-glycerol 3-phosphate O-acyltransferase (n-C18:0) (EC 2.3.1.51), encoded by ERR2221167.contigs.RAST.CDS.301. MetaNetX MNXR81586.
- Glycerol 3-phosphate + cis-octadec-11-enoyl-[acyl-carrier protein] (n-C18:1) => 1-octadec-11-enoyl-sn-glycerol 3-phosphate + acyl carrier protein in the cytoplasm. glycerol-3-phosphate acyltransferase (C18:1) (EC 2.3.1.15), encoded by ERR2221167.contigs.RAST.CDS.1947 and ERR2221167.contigs.RAST.CDS.1467. MetaNetX MNXR82928.
- 1-octadec-11-enoyl-sn-glycerol 3-phosphate + cis-octadec-11-enoyl-[acyl-carrier protein] (n-C18:1) => acyl carrier protein + 1,2-dioctadec-11-enoyl-sn-glycerol 3-phosphate in the cytoplasm. 1-octadec-7-enoyl-sn-glycerol 3-phosphate O-acyltransferase (n-C18:1) (EC 2.3.1.51), encoded by ERR2221167.contigs.RAST.CDS.301. MetaNetX MNXR81588.
- CTP + Glycerol 3-phosphate + proton => CDPglycerol + Diphosphate in the cytoplasm. glycerol-3-phosphate cytidylyltransferase (EC 2.7.7.39), no gene assigned. MetaNetX MNXR99874.
- Glycerol 3-phosphate + Nicotinamide adenine dinucleotide <=> Dihydroxyacetone phosphate + proton + Nicotinamide adenine dinucleotide - reduced in the cytoplasm. Glycerol-3-Phosphate Dehydrogenase (NAD) (EC 1.1.1.94), encoded by ERR2221167.contigs.RAST.CDS.1527. MetaNetX MNXR2438.
- Glycerol 3-phosphate + Nicotinamide adenine dinucleotide phosphate => Dihydroxyacetone phosphate + proton + Nicotinamide adenine dinucleotide phosphate - reduced in the cytoplasm. glycerol-3-phosphate dehydrogenase (NADP) (EC 1.1.1.94), encoded by ERR2221167.contigs.RAST.CDS.1527. Rhea 11099; KEGG R00844; MetaNetX MNXR99877.
- sn-Glycero-3-phosphoethanolamine + Water => Ethanolamine + Glycerol 3-phosphate + proton in the cytoplasm. Glycerophosphodiester phosphodiesterase (Glycerophosphoethanolamine) (EC 3.1.4.46), encoded by ERR2221167.contigs.RAST.CDS.576 or ERR2221167.contigs.RAST.CDS.1672 or ERR2221167.contigs.RAST.CDS.1545. MetaNetX MNXR2803.
- Glycerophosphoglycerol + Water => Glycerol 3-phosphate + Glycerol + proton in the cytoplasm. Glycerophosphodiester phosphodiesterase (Glycerophosphoglycerol) (EC 3.1.4.46), encoded by ERR2221167.contigs.RAST.CDS.1672 or ERR2221167.contigs.RAST.CDS.576 or ERR2221167.contigs.RAST.CDS.1545. MetaNetX MNXR69183.
- 1,2-Dianteisoheptadecanoyl-sn-glycerol + ATP => ADP + proton + 1,2-dianteisoheptadecanoyl-sn-glycerol 3-phosphate (14-methyl-hexadecanoyl, anteiso-C17) in the cytoplasm. anteisoheptadecanoyl-Diacylglycerol kinase (EC 2.7.1.107), encoded by ERR2221167.contigs.RAST.CDS.1708. MetaNetX MNXR28711.
- 1,2-Dianteisopentadecanoyl-sn-glycerol + ATP => ADP + proton + 1,2-dianteisopentadecanoyl-sn-glycerol 3-phosphate (12-methyl-tetradecanoyl, anteiso-C15) in the cytoplasm. anteisopentadecanoyl-Diacylglycerol kinase (EC 2.7.1.107), encoded by ERR2221167.contigs.RAST.CDS.1708. MetaNetX MNXR28714.
- 1,2-Diisoheptadecanoyl-sn-glycerol + ATP => ADP + proton + 1,2-diisoheptadecanoyl-sn-glycerol 3-phosphate (15-methyl-hexadecanoyl, iso-C17) in the cytoplasm. isoheptadecanoyl-Diacylglycerol kinase (EC 2.7.1.107), encoded by ERR2221167.contigs.RAST.CDS.1708. MetaNetX MNXR28710.
- 1,2-Diisohexadecanoyl-sn-glycerol + ATP => ADP + proton + 1,2-diisohexadecanoyl-sn-glycerol 3-phosphate (14-methyl-pentadecanoyl, iso-C16) in the cytoplasm. isohexadecanoyl-Diacylglycerol kinase (EC 2.7.1.107), encoded by ERR2221167.contigs.RAST.CDS.1708. MetaNetX MNXR28715.
- 1,2-Diisopentadecanoyl-sn-glycerol + ATP => ADP + proton + 1,2-diisopentadecanoyl-sn-glycerol 3-phosphate (13-methyl-tetradecanoyl, iso-C15) in the cytoplasm. isopentadecanoyl-Diacylglycerol kinase (EC 2.7.1.107), encoded by ERR2221167.contigs.RAST.CDS.1708. MetaNetX MNXR28713.
- 1,2-Diisotetradecanoyl-sn-glycerol + ATP => ADP + proton + 1,2-diisotetradecanoyl-sn-glycerol 3-phosphate (12-methyl-tridecanoyl, iso-C14) in the cytoplasm. isotetradecanoyl-Diacylglycerol kinase (EC 2.7.1.107), encoded by ERR2221167.contigs.RAST.CDS.1708. MetaNetX MNXR28712.